Leucine Biosynthesis (SMP0394978)

Organism: Providencia alcalifaciens DSM 30120
Category: Metabolite Pathway / Metabolic
Propagated by homology from SMP0000831

Description
Leucine biosynthesis involves a five-step conversion process starting with the valine precursor 2-keto-isovalerate interacting with acetyl-CoA and water through a 2-isopropylmalate synthase resulting in Coenzyme A, hydrogen Ion and 2-isopropylmalic acid. The latter compound reacts with isopropylmalate isomerase which dehydrates the compound resulting in a Isopropylmaleate. This compound reacts with water through a isopropylmalate isomerase resulting in 3-isopropylmalate. This compound interacts with a NAD-driven D-malate / 3-isopropylmalate dehydrogenase results in 2-isopropyl-3-oxosuccinate. This compound interacts spontaneously with hydrogen resulting in the release of carbon dioxide and ketoleucine. Ketoleucine interacts in a reversible reaction with L-glutamic acid through a branched-chain amino-acid aminotransferase resulting in Oxoglutaric acid and L-leucine. L-leucine can then be exported outside the cytoplasm through a transporter: L-amino acid efflux transporter. In the final step, ketoleucine can be catalyzed to form L-leucine by branched-chain amino-acid aminotransferase (IlvE) and tyrosine aminotransferase (TryB). L-Glutamic acid can also be transformed into oxoglutaric acid by these two enzymes. Tyrosine aminotransferase can be suppressed by lecuine, and inhibited by 2-keto-isovarlerate and its end product, tyrosine. 2-ketoisocaproate can not be introduced if 2-keto-isovarlerate inhibit TyrB and IlvE is absent.